# Cardiolipin Biosynthesis CL(8:0/19:0/19:0/i-24:0) (SMP0327752)

Organism: Mus musculus
Category: Metabolite Pathway / Metabolic

## Description
Cardiolipin (CL) is an important component of the inner mitochondrial membrane where it constitutes about 20% of the total lipid composition. It is essential for the optimal function of numerous enzymes that are involved in mitochondrial energy metabolism (Wikipedia). Cardiolipin biosynthesis occurs mainly in the mitochondria, but there also exists an alternative synthesis route for CDP-diacylglycerol that takes place in the endoplasmic reticulum. This second route may supplement this pathway. All membrane-localized enzymes are coloured dark green in the image. First, dihydroxyacetone phosphate (or glycerone phosphate) from glycolysis is used by the cytosolic enzyme glycerol-3-phosphate dehydrogenase [NAD(+)] to synthesize sn-glycerol 3-phosphate. Second, the mitochondrial outer membrane enzyme glycerol-3-phosphate acyltransferase esterifies an acyl-group to the sn-1 position of sn-glycerol 3-phosphate to form 1-acyl-sn-glycerol 3-phosphate (lysophosphatidic acid or LPA). Third, the enzyme 1-acyl-sn-glycerol-3-phosphate acyltransferase converts LPA into phosphatidic acid (PA or 1,2-diacyl-sn-glycerol 3-phosphate) by esterifying an acyl-group to the sn-2 position of the glycerol backbone. PA is then transferred to the inner mitochondrial membrane to continue cardiolipin synthesis. Fourth, magnesium-dependent phosphatidate cytidylyltransferase catalyzes the conversion of PA into CDP-diacylglycerol. Fifth, CDP-diacylglycerol--glycerol-3-phosphate 3-phosphatidyltransferase synthesizes phosphatidylglycerophosphate (PGP). Sixth, phosphatidylglycerophosphatase and protein-tyrosine phosphatase dephosphorylates PGP to form phosphatidylglycerol (PG). Last, cardiolipin synthase catalyzes the synthesis of cardiolipin by transferring a phosphatidyl group from a second CDP-diacylglycerol to PG. It requires a divalent metal cation cofactor.

## Proteins
Glycerol-3-phosphate dehydrogenase [NAD(+)], cytoplasmic (Gpd1, P13707); Glycerol-3-phosphate dehydrogenase [NAD(+)], cytoplasmic (Gpd1, Q5DTS5); 1-Acyl-sn-glycerol-3-phosphate acyltransferase epsilon (Agpat5, Q9D1E8); 1-acyl-sn-glycerol-3-phosphate acyltransferase epsilon (Agpat5, Q8CGN6); Phosphatidate cytidylyltransferase 2 (Cds2, Q99L43); Phosphatidate cytidylyltransferase 2 (Cds2, Q6NSU1); CDP-diacylglycerol--glycerol-3-phosphate 3-phosphatidyltransferase, mitochondrial (Pgs1, Q8BHF7); CDP-diacylglycerol--glycerol-3-phosphate 3-phosphatidyltransferase, mitochondrial (Pgs1, Q8R4R7); Phosphatidylglycerophosphatase and protein-tyrosine phosphatase 1 (Ptpmt1, Q66GT5); Phosphatidylglycerophosphatase and protein-tyrosine phosphatase 1 (Ptpmt1, Q9D622); Glycerol-3-phosphate acyltransferase; Cardiolipin synthase

## Genes in the diagram
Gpam, Crls1

## Metabolites
Coenzyme A; Cytidine monophosphate; Cytidine triphosphate; Dihydroxyacetone phosphate; Glycerol 3-phosphate; Hydrogen Ion; LysoPA(8:0/0:0); NAD; NADH; Nonadecanoyl-CoA; Octanoyl-CoA; PA(8:0/19:0); PG(16:0/16:0); Phosphate; Pyrophosphate; Water

## Reactions among these elements
1. Dihydroxyacetone phosphate + NADH => Glycerol 3-phosphate + NAD; enzyme: Glycerol-3-phosphate dehydrogenase [NAD(+)], cytoplasmic (Gpd1)
2. Octanoyl-CoA + Glycerol 3-phosphate => Coenzyme A + LysoPA(8:0/0:0); enzyme: Glycerol-3-phosphate acyltransferase (Gpam)
3. LysoPA(8:0/0:0) + Nonadecanoyl-CoA => Coenzyme A + PA(8:0/19:0); enzyme: 1-Acyl-sn-glycerol-3-phosphate acyltransferase epsilon

## References
PMID 3027100, PMID 3755721, PMID 3015943, PMID 1721057, PMID 16682971, PMID 16141072